# Cardiolipin Biosynthesis CL(14:0/18:2(9Z,12Z)/22:0/22:0) (SMP0096891, PW097914)

Organism: Drosophila melanogaster
Category: Metabolite Pathway / Metabolic

## Reactions and transport
1. NADH + Dihydroxyacetone phosphate + Hydrogen Ion => NAD + Glycerol 3-phosphate; catalysed by Glycerol-3-phosphate dehydrogenase [NAD(+)], cytoplasmic (Gpdh)
2. Tetradecanoyl-CoA + Glycerol 3-phosphate => Coenzyme A + LPA(14:0/0:0); catalysed by BcDNA.GH07066 (mino)
3. Linoleoyl-CoA + LPA(14:0/0:0) => Coenzyme A + PA(14:0/18:2(9Z,12Z)); catalysed by 1-acyl-sn-glycerol-3-phosphate acyltransferase (Agpat1)
4. Transport: PA(14:0/18:2(9Z,12Z)) [Mitochondrial Outer Membrane] => PA(14:0/18:2(9Z,12Z)) [Mitochondrial Inner Membrane]
5. Cytidine triphosphate + PA(14:0/18:2(9Z,12Z)) => CDP-DG(14:0/18:2(9Z,12Z)) + Pyrophosphate; catalysed by Phosphatidate cytidylyltransferase (CdsA-RA); EC 2.7.7.41
6. CDP-DG(14:0/18:2(9Z,12Z)) + Glycerol 3-phosphate => PGP(14:0/18:2(9Z,12Z)) + Cytidine monophosphate; catalysed by CDP-diacylglycerol--glycerol-3-phosphate 3-phosphatidyltransferase (PL D); EC 2.7.8.5
7. PGP(14:0/18:2(9Z,12Z)) + Water => PG(14:0/18:2(9Z,12Z)) + Phosphate; catalysed by Phosphatidylglycerophosphatase and protein-tyrosine phosphatase 1 (PTPMT1)
8. PG(14:0/18:2(9Z,12Z)) + CDP-DG(22:0/22:0) => CL(14:0/18:2(9Z,12Z)/22:0/22:0) + Cytidine monophosphate; catalysed by Probable cardiolipin synthase (CMP-forming) (CLS)

## Linked pathways
Glycolysis via Dihydroxyacetone phosphate

## Proteins
Phosphatidate cytidylyltransferase (CdsA-RA, B6IDT4); BcDNA.GH07066 (mino, Q9Y137); 1-acyl-sn-glycerol-3-phosphate acyltransferase (Agpat1, Q9VYJ4); Glycerol-3-phosphate dehydrogenase [NAD(+)], cytoplasmic (Gpdh, Q9VML0); CDP-diacylglycerol--glycerol-3-phosphate 3-phosphatidyltransferase (PL D, Q9VE36); Phosphatidylglycerophosphatase and protein-tyrosine phosphatase 1 (PTPMT1, Q9VCI6); Probable cardiolipin synthase (CMP-forming) (CLS, Q9VBN4)

## Metabolites
CDP-DG(14:0/18:2(9Z,12Z)); CDP-DG(22:0/22:0); CL(14:0/18:2(9Z,12Z)/22:0/22:0); Coenzyme A; Cytidine monophosphate; Cytidine triphosphate; Dihydroxyacetone phosphate; Glycerol 3-phosphate; Hydrogen Ion; LPA(14:0/0:0); Linoleoyl-CoA; NAD; NADH; PA(14:0/18:2(9Z,12Z)); PG(14:0/18:2(9Z,12Z)); PGP(14:0/18:2(9Z,12Z)); Phosphate; Pyrophosphate; Tetradecanoyl-CoA; Water

## Summary
Cardiolipin (CL) is an important component of the inner mitochondrial membrane where it constitutes about 20% of the total lipid composition. It is essential for the optimal function of numerous enzymes that are involved in mitochondrial energy metabolism (Wikipedia). Cardiolipin biosynthesis occurs mainly in the mitochondria, but there also exists an alternative synthesis route for CDP-diacylglycerol that takes place in the endoplasmic reticulum. This second route may supplement this pathway. All membrane-localized enzymes are coloured dark green in the image. First, dihydroxyacetone phosphate (or glycerone phosphate) from glycolysis is used by the cytosolic enzyme glycerol-3-phosphate dehydrogenase [NAD(+)] to synthesize sn-glycerol 3-phosphate. Second, the mitochondrial outer membrane enzyme glycerol-3-phosphate acyltransferase esterifies an acyl-group to the sn-1 position of sn-glycerol 3-phosphate to form 1-acyl-sn-glycerol 3-phosphate (lysophosphatidic acid or LPA). Third, the enzyme 1-acyl-sn-glycerol-3-phosphate acyltransferase converts LPA into phosphatidic acid (PA or 1,2-diacyl-sn-glycerol 3-phosphate) by esterifying an acyl-group to the sn-2 position of the glycerol backbone. PA is then transferred to the inner mitochondrial membrane to continue cardiolipin synthesis. Fourth, magnesium-dependent phosphatidate cytidylyltransferase catalyzes the conversion of PA into CDP-diacylglycerol. Fifth, CDP-diacylglycerol--glycerol-3-phosphate 3-phosphatidyltransferase synthesizes phosphatidylglycerophosphate (PGP). Sixth, phosphatidylglycerophosphatase and protein-tyrosine phosphatase dephosphorylates PGP to form phosphatidylglycerol (PG). Last, cardiolipin synthase catalyzes the synthesis of cardiolipin by transferring a phosphatidyl group from a second CDP-diacylglycerol to PG. It requires a divalent metal cation cofactor.

## References
PMID 21676256, PMID 22409430, PMID 21985965, PMID 10731132, PMID 12537568, PMID 12537572